A KEGG organism pathway
Organism: Francisella tularensis subsp. tularensis TI0902 (Prokaryotes > Bacteria > other Gammaproteobacteria > Francisella) (part 1 of 4)
Derived from the reference map by orthology, which does not show that the pathway is active here.

Reaction sequence 1:
1) Acetyl-[acyl-carrier protein] + Malonyl-[acyl-carrier protein] <=> Acetoacetyl-[acp]. Acetyl-[acyl-carrier protein] + Malonyl-[acyl-carrier protein] <=> Acetoacetyl-[acp] + CO2 + Acyl-carrier protein (R04355, EC 2.3.1.179). Catalysed by 3-oxoacyl-[acyl-carrier-protein] synthase II: fabF (FTV_1317).
2) Acetoacetyl-[acp] <=> (3R)-3-Hydroxybutanoyl-[acyl-carrier protein]. (3R)-3-Hydroxybutanoyl-[acyl-carrier protein] + NADP+ <=> Acetoacetyl-[acp] + NADPH + H+ (R04533, EC 1.1.1.100). Catalysed by 3-oxoacyl-[acyl-carrier protein] reductase: FTV_0913, fabG (FTV_1315).
3) (3R)-3-Hydroxybutanoyl-[acyl-carrier protein] <=> But-2-enoyl-[acyl-carrier protein]. (3R)-3-Hydroxybutanoyl-[acyl-carrier protein] <=> But-2-enoyl-[acyl-carrier protein] + H2O (R04428, EC 4.2.1.59). Catalysed by 3-hydroxyacyl-[acyl-carrier-protein] dehydratase: fabZ (FTV_1498).
4) But-2-enoyl-[acyl-carrier protein] <=> Butyryl-[acp]. Butyryl-[acp] + NAD+ <=> But-2-enoyl-[acyl-carrier protein] + NADH + H+ (R04429, EC 1.3.1.9). Catalysed by enoyl-[acyl-carrier protein] reductase I: fabI (FTV_0738). Alternatively: Butyryl-[acp] + NADP+ <=> But-2-enoyl-[acyl-carrier protein] + NADPH + H+ (R04430, EC 1.3.1.10). Catalysed by enoyl-[acyl-carrier protein] reductase I: fabI.
5) Butyryl-[acp] + Malonyl-[acyl-carrier protein] <=> 3-Oxohexanoyl-[acp]. Butyryl-[acp] + Malonyl-[acyl-carrier protein] <=> 3-Oxohexanoyl-[acp] + CO2 + Acyl-carrier protein (R04952, EC 2.3.1.179). Catalysed by 3-oxoacyl-[acyl-carrier-protein] synthase II: fabF.
6) 3-Oxohexanoyl-[acp] <=> (3R)-3-Hydroxyhexanoyl-[acyl-carrier protein]. (3R)-3-Hydroxyhexanoyl-[acyl-carrier protein] + NADP+ <=> 3-Oxohexanoyl-[acp] + NADPH + H+ (R04953, EC 1.1.1.100). Catalysed by 3-oxoacyl-[acyl-carrier protein] reductase: FTV_0913, fabG.
7) (3R)-3-Hydroxyhexanoyl-[acyl-carrier protein] <=> trans-Hex-2-enoyl-[acp]. (3R)-3-Hydroxyhexanoyl-[acyl-carrier protein] <=> trans-Hex-2-enoyl-[acp] + H2O (R04954, EC 4.2.1.59). Catalysed by 3-hydroxyacyl-[acyl-carrier-protein] dehydratase: fabZ.
8) trans-Hex-2-enoyl-[acp] <=> Hexanoyl-[acp]. Hexanoyl-[acp] + NAD+ <=> trans-Hex-2-enoyl-[acp] + NADH + H+ (R04955, EC 1.3.1.9). Catalysed by enoyl-[acyl-carrier protein] reductase I: fabI. Alternatively: Hexanoyl-[acp] + NADP+ <=> trans-Hex-2-enoyl-[acp] + NADPH + H+ (R04956, EC 1.3.1.10). Catalysed by enoyl-[acyl-carrier protein] reductase I: fabI.
9) Hexanoyl-[acp] + Malonyl-[acyl-carrier protein] <=> 3-Oxooctanoyl-[acp]. Hexanoyl-[acp] + Malonyl-[acyl-carrier protein] <=> 3-Oxooctanoyl-[acp] + CO2 + Acyl-carrier protein (R04957, EC 2.3.1.179). Catalysed by 3-oxoacyl-[acyl-carrier-protein] synthase II: fabF.
10) 3-Oxooctanoyl-[acp] <=> (3R)-3-Hydroxyoctanoyl-[acyl-carrier protein]. (3R)-3-Hydroxyoctanoyl-[acyl-carrier protein] + NADP+ <=> 3-Oxooctanoyl-[acp] + NADPH + H+ (R04536, EC 1.1.1.100). Catalysed by 3-oxoacyl-[acyl-carrier protein] reductase: FTV_0913, fabG.
11) (3R)-3-Hydroxyoctanoyl-[acyl-carrier protein] <=> trans-Oct-2-enoyl-[acp]. (3R)-3-Hydroxyoctanoyl-[acyl-carrier protein] <=> trans-Oct-2-enoyl-[acp] + H2O (R04537, EC 4.2.1.59). Catalysed by 3-hydroxyacyl-[acyl-carrier-protein] dehydratase: fabZ.
12) trans-Oct-2-enoyl-[acp] <=> Octanoyl-[acp]. Octanoyl-[acp] + NAD+ <=> trans-Oct-2-enoyl-[acp] + NADH + H+ (R04958, EC 1.3.1.9). Catalysed by enoyl-[acyl-carrier protein] reductase I: fabI. Alternatively: Octanoyl-[acp] + NADP+ <=> trans-Oct-2-enoyl-[acp] + NADPH + H+ (R04959, EC 1.3.1.10). Catalysed by enoyl-[acyl-carrier protein] reductase I: fabI.
13) Octanoyl-[acp] + Malonyl-[acyl-carrier protein] <=> 3-Oxodecanoyl-[acp]. Octanoyl-[acp] + Malonyl-[acyl-carrier protein] <=> 3-Oxodecanoyl-[acp] + CO2 + Acyl-carrier protein (R04960, EC 2.3.1.179). Catalysed by 3-oxoacyl-[acyl-carrier-protein] synthase II: fabF.
14) 3-Oxodecanoyl-[acp] <=> (3R)-3-Hydroxydecanoyl-[acyl-carrier protein]. (3R)-3-Hydroxydecanoyl-[acyl-carrier protein] + NADP+ <=> 3-Oxodecanoyl-[acp] + NADPH (R04534, EC 1.1.1.100). Catalysed by 3-oxoacyl-[acyl-carrier protein] reductase: FTV_0913, fabG.
15) (3R)-3-Hydroxydecanoyl-[acyl-carrier protein] <=> trans-Dec-2-enoyl-[acp]. (3R)-3-Hydroxydecanoyl-[acyl-carrier protein] <=> trans-Dec-2-enoyl-[acp] + H2O (R04535, EC 4.2.1.59). Catalysed by 3-hydroxyacyl-[acyl-carrier-protein] dehydratase: fabZ.
16) trans-Dec-2-enoyl-[acp] <=> Decanoyl-[acp]. Decanoyl-[acp] + NAD+ <=> trans-Dec-2-enoyl-[acp] + NADH + H+ (R04961, EC 1.3.1.9). Catalysed by enoyl-[acyl-carrier protein] reductase I: fabI. Alternatively: Decanoyl-[acp] + NADP+ <=> trans-Dec-2-enoyl-[acp] + NADPH + H+ (R04962, EC 1.3.1.10). Catalysed by enoyl-[acyl-carrier protein] reductase I: fabI.
17) Decanoyl-[acp] + Malonyl-[acyl-carrier protein] <=> 3-Oxododecanoyl-[acp]. Decanoyl-[acp] + Malonyl-[acyl-carrier protein] <=> 3-Oxododecanoyl-[acp] + CO2 + Acyl-carrier protein (R04963, EC 2.3.1.179). Catalysed by 3-oxoacyl-[acyl-carrier-protein] synthase II: fabF.
18) 3-Oxododecanoyl-[acp] <=> (3R)-3-Hydroxydodecanoyl-[acyl-carrier protein]. (3R)-3-Hydroxydodecanoyl-[acyl-carrier protein] + NADP+ <=> 3-Oxododecanoyl-[acp] + NADPH + H+ (R04964, EC 1.1.1.100). Catalysed by 3-oxoacyl-[acyl-carrier protein] reductase: FTV_0913, fabG.
19) (3R)-3-Hydroxydodecanoyl-[acyl-carrier protein] <=> trans-Dodec-2-enoyl-[acp]. (3R)-3-Hydroxydodecanoyl-[acyl-carrier protein] <=> trans-Dodec-2-enoyl-[acp] + H2O (R04965, EC 4.2.1.59). Catalysed by 3-hydroxyacyl-[acyl-carrier-protein] dehydratase: fabZ.
20) trans-Dodec-2-enoyl-[acp] <=> Dodecanoyl-[acyl-carrier protein]. Dodecanoyl-[acyl-carrier protein] + NAD+ <=> trans-Dodec-2-enoyl-[acp] + NADH + H+ (R04724, EC 1.3.1.9). Catalysed by enoyl-[acyl-carrier protein] reductase I: fabI. Alternatively: Dodecanoyl-[acyl-carrier protein] + NADP+ <=> trans-Dodec-2-enoyl-[acp] + NADPH + H+ (R04725, EC 1.3.1.10). Catalysed by enoyl-[acyl-carrier protein] reductase I: fabI.
21) Dodecanoyl-[acyl-carrier protein] + Malonyl-[acyl-carrier protein] <=> 3-Oxotetradecanoyl-[acp]. Dodecanoyl-[acyl-carrier protein] + Malonyl-[acyl-carrier protein] <=> 3-Oxotetradecanoyl-[acp] + CO2 + Acyl-carrier protein (R04726, EC 2.3.1.179). Catalysed by 3-oxoacyl-[acyl-carrier-protein] synthase II: fabF.
22) 3-Oxotetradecanoyl-[acp] <=> (3R)-3-Hydroxytetradecanoyl-[acyl-carrier protein]. (3R)-3-Hydroxytetradecanoyl-[acyl-carrier protein] + NADP+ <=> 3-Oxotetradecanoyl-[acp] + NADPH + H+ (R04566, EC 1.1.1.100). Catalysed by 3-oxoacyl-[acyl-carrier protein] reductase: FTV_0913, fabG.
23) (3R)-3-Hydroxytetradecanoyl-[acyl-carrier protein] <=> trans-Tetradec-2-enoyl-[acp]. (3R)-3-Hydroxytetradecanoyl-[acyl-carrier protein] <=> trans-Tetradec-2-enoyl-[acp] + H2O (R04568, EC 4.2.1.59). Catalysed by 3-hydroxyacyl-[acyl-carrier-protein] dehydratase: fabZ.
24) trans-Tetradec-2-enoyl-[acp] <=> Tetradecanoyl-[acp]. Tetradecanoyl-[acp] + NAD+ <=> trans-Tetradec-2-enoyl-[acp] + NADH + H+ (R04966, EC 1.3.1.9). Catalysed by enoyl-[acyl-carrier protein] reductase I: fabI. Alternatively: Tetradecanoyl-[acp] + NADP+ <=> trans-Tetradec-2-enoyl-[acp] + NADPH + H+ (R04967, EC 1.3.1.10). Catalysed by enoyl-[acyl-carrier protein] reductase I: fabI.
25) Tetradecanoyl-[acp] + Malonyl-[acyl-carrier protein] <=> 3-Oxohexadecanoyl-[acp]. Tetradecanoyl-[acp] + Malonyl-[acyl-carrier protein] <=> 3-Oxohexadecanoyl-[acp] + CO2 + Acyl-carrier protein (R04968, EC 2.3.1.179). Catalysed by 3-oxoacyl-[acyl-carrier-protein] synthase II: fabF.
26) 3-Oxohexadecanoyl-[acp] <=> (3R)-3-Hydroxypalmitoyl-[acyl-carrier protein]. (3R)-3-Hydroxypalmitoyl-[acyl-carrier protein] + NADP+ <=> 3-Oxohexadecanoyl-[acp] + NADPH + H+ (R04543, EC 1.1.1.100). Catalysed by 3-oxoacyl-[acyl-carrier protein] reductase: FTV_0913, fabG.
27) (3R)-3-Hydroxypalmitoyl-[acyl-carrier protein] <=> trans-Hexadec-2-enoyl-[acp]. (3R)-3-Hydroxypalmitoyl-[acyl-carrier protein] <=> trans-Hexadec-2-enoyl-[acp] + H2O (R04544, EC 4.2.1.59). Catalysed by 3-hydroxyacyl-[acyl-carrier-protein] dehydratase: fabZ.
28) trans-Hexadec-2-enoyl-[acp] <=> Hexadecanoyl-[acp]. Hexadecanoyl-[acp] + NAD+ <=> trans-Hexadec-2-enoyl-[acp] + NADH + H+ (R04969, EC 1.3.1.9). Catalysed by enoyl-[acyl-carrier protein] reductase I: fabI. Alternatively: Hexadecanoyl-[acp] + NADP+ <=> trans-Hexadec-2-enoyl-[acp] + NADPH + H+ (R04970, EC 1.3.1.10). Catalysed by enoyl-[acyl-carrier protein] reductase I: fabI.

Reaction sequence 2:
1) 5-Phospho-alpha-D-ribose 1-diphosphate + L-Glutamine <=> 5-Phosphoribosylamine. 5-Phosphoribosylamine + Diphosphate + L-Glutamate <=> L-Glutamine + 5-Phospho-alpha-D-ribose 1-diphosphate + H2O (R01072, EC 2.4.2.14). Catalysed by amidophosphoribosyltransferase: purF (FTV_1639).
2) 5-Phosphoribosylamine <=> 5'-Phosphoribosylglycinamide. ATP + 5-Phosphoribosylamine + Glycine <=> ADP + Orthophosphate + 5'-Phosphoribosylglycinamide (R04144, EC 6.3.4.13). Catalysed by fusion protein PurCD: purCD (FTV_0849).
3) 5'-Phosphoribosylglycinamide <=> 5'-Phosphoribosyl-N-formylglycinamide. 10-Formyltetrahydrofolate + 5'-Phosphoribosylglycinamide <=> Tetrahydrofolate + 5'-Phosphoribosyl-N-formylglycinamide (R04325, EC 2.1.2.2). Catalysed by phosphoribosylglycinamide formyltransferase 1: purN (FTV_0850). Alternatively: Formate + ATP + 5'-Phosphoribosylglycinamide <=> ADP + Orthophosphate + 5'-Phosphoribosyl-N-formylglycinamide (R06974, EC 6.3.1.21). Catalysed by phosphoribosylglycinamide formyltransferase 2: purT (FTV_1683).
4) 5'-Phosphoribosyl-N-formylglycinamide <=> 2-(Formamido)-N1-(5'-phosphoribosyl)acetamidine. ATP + 5'-Phosphoribosyl-N-formylglycinamide + L-Glutamine + H2O <=> ADP + Orthophosphate + 2-(Formamido)-N1-(5'-phosphoribosyl)acetamidine + L-Glutamate (R04463, EC 6.3.5.3). Catalysed by phosphoribosylformylglycinamidine synthase: purL (FTV_1638).
5) 2-(Formamido)-N1-(5'-phosphoribosyl)acetamidine <=> Aminoimidazole ribotide. ATP + 2-(Formamido)-N1-(5'-phosphoribosyl)acetamidine <=> ADP + Orthophosphate + Aminoimidazole ribotide (R04208, EC 6.3.3.1). Catalysed by phosphoribosylformylglycinamidine cyclo-ligase: purM (FTV_0848).
6) Aminoimidazole ribotide <=> 5-Carboxyamino-1-(5-phospho-D-ribosyl)imidazole. ATP + Aminoimidazole ribotide + HCO3- <=> ADP + Orthophosphate + 5-Carboxyamino-1-(5-phospho-D-ribosyl)imidazole (R07404, EC 6.3.4.18). Catalysed by 5-(carboxyamino)imidazole ribonucleotide synthase: purK (FTV_0852).
7) 5-Carboxyamino-1-(5-phospho-D-ribosyl)imidazole <=> 1-(5-Phospho-D-ribosyl)-5-amino-4-imidazolecarboxylate (R07405, EC 5.4.99.18). Catalysed by 5-(carboxyamino)imidazole ribonucleotide mutase: purE (FTV_0851).
8) 1-(5-Phospho-D-ribosyl)-5-amino-4-imidazolecarboxylate <=> 1-(5'-Phosphoribosyl)-5-amino-4-(N-succinocarboxamide)-imidazole. ATP + 1-(5-Phospho-D-ribosyl)-5-amino-4-imidazolecarboxylate + L-Aspartate <=> ADP + Orthophosphate + 1-(5'-Phosphoribosyl)-5-amino-4-(N-succinocarboxamide)-imidazole (R04591, EC 6.3.2.6). Catalysed by fusion protein PurCD: purCD.
9) 1-(5'-Phosphoribosyl)-5-amino-4-(N-succinocarboxamide)-imidazole <=> 1-(5'-Phosphoribosyl)-5-amino-4-imidazolecarboxamide. 1-(5'-Phosphoribosyl)-5-amino-4-(N-succinocarboxamide)-imidazole <=> Fumarate + 1-(5'-Phosphoribosyl)-5-amino-4-imidazolecarboxamide (R04559, EC 4.3.2.2). Catalysed by adenylosuccinate lyase: purB (FTV_0013).
10) 1-(5'-Phosphoribosyl)-5-amino-4-imidazolecarboxamide <=> 1-(5'-Phosphoribosyl)-5-formamido-4-imidazolecarboxamide. 10-Formyltetrahydrofolate + 1-(5'-Phosphoribosyl)-5-amino-4-imidazolecarboxamide <=> Tetrahydrofolate + 1-(5'-Phosphoribosyl)-5-formamido-4-imidazolecarboxamide (R04560, EC 2.1.2.3). Catalysed by phosphoribosylaminoimidazolecarboxamide formyltransferase / IMP cyclohydrolase: purH (FTV_0190).
11) 1-(5'-Phosphoribosyl)-5-formamido-4-imidazolecarboxamide <=> IMP. IMP + H2O <=> 1-(5'-Phosphoribosyl)-5-formamido-4-imidazolecarboxamide (R01127, EC 3.5.4.10). Catalysed by phosphoribosylaminoimidazolecarboxamide formyltransferase / IMP cyclohydrolase: purH.

Reaction sequence 3:
1) Acetyl-CoA + Oxaloacetate <=> Citrate. Citrate + CoA <=> Acetyl-CoA + H2O + Oxaloacetate (R00351, EC 2.3.3.1). Catalysed by citrate synthase: gltA (FTV_0067).
2) Citrate <=> Isocitrate. Citrate <=> cis-Aconitate + H2O (R01325, EC 4.2.1.3). Catalysed by aconitate hydratase: acnA (FTV_0083). Then: Isocitrate <=> cis-Aconitate + H2O (R01900, EC 4.2.1.3). Catalysed by aconitate hydratase: acnA. Alternatively: Citrate <=> Isocitrate (R01324, EC 4.2.1.3). Catalysed by aconitate hydratase: acnA.
3) Isocitrate <=> 2-Oxoglutarate. Isocitrate + NADP+ <=> Oxalosuccinate + NADPH + H+ (R01899, EC 1.1.1.42). Catalysed by isocitrate dehydrogenase: idh (FTV_1456). Then: Oxalosuccinate <=> 2-Oxoglutarate + CO2 (R00268, EC 1.1.1.42). Catalysed by isocitrate dehydrogenase: idh. Alternatively: Isocitrate + NADP+ <=> 2-Oxoglutarate + CO2 + NADPH + H+ (R00267, EC 1.1.1.42). Catalysed by isocitrate dehydrogenase: idh.
4) 2-Oxoglutarate + Enzyme N6-(lipoyl)lysine => [Dihydrolipoyllysine-residue succinyltransferase] S-succinyldihydrolipoyllysine. 2-Oxoglutarate + Thiamin diphosphate <=> 3-Carboxy-1-hydroxypropyl-ThPP + CO2 (R00621, EC 1.2.4.2). Catalysed by 2-oxoglutarate dehydrogenase E1 component: sucA (FTV_0072). Then: 3-Carboxy-1-hydroxypropyl-ThPP + Enzyme N6-(lipoyl)lysine <=> [Dihydrolipoyllysine-residue succinyltransferase] S-succinyldihydrolipoyllysine + Thiamin diphosphate (R03316, EC 1.2.4.2). Catalysed by 2-oxoglutarate dehydrogenase E1 component: sucA. Alternatively: 2-Oxoglutarate + Enzyme N6-(lipoyl)lysine <=> [Dihydrolipoyllysine-residue succinyltransferase] S-succinyldihydrolipoyllysine + CO2 (R01700, EC 1.2.4.2). Catalysed by 2-oxoglutarate dehydrogenase E1 component: sucA.
5) [Dihydrolipoyllysine-residue succinyltransferase] S-succinyldihydrolipoyllysine => Succinyl-CoA + Enzyme N6-(dihydrolipoyl)lysine. Succinyl-CoA + Enzyme N6-(dihydrolipoyl)lysine <=> CoA + [Dihydrolipoyllysine-residue succinyltransferase] S-succinyldihydrolipoyllysine (R02570, EC 2.3.1.61). Catalysed by 2-oxoglutarate dehydrogenase E2 component (dihydrolipoamide succinyltransferase): sucB (FTV_0073).
6) Enzyme N6-(dihydrolipoyl)lysine <=> Enzyme N6-(lipoyl)lysine. Enzyme N6-(dihydrolipoyl)lysine + NAD+ <=> Enzyme N6-(lipoyl)lysine + NADH + H+ (R07618, EC 1.8.1.4). Catalysed by dihydrolipoyl dehydrogenase: lpd (FTV_1414).
7) Succinyl-CoA <=> Succinate. ATP + Succinate + CoA <=> ADP + Orthophosphate + Succinyl-CoA (R00405, EC 6.2.1.5). Catalysed by succinyl-CoA synthetase alpha subunit: sucD (FTV_0469); succinyl-CoA synthetase beta subunit: sucC (FTV_0470).
8) Succinate <=> Fumarate. Quinone + Succinate <=> Hydroquinone + Fumarate (R02164, EC 1.3.5.1). Catalysed by succinate dehydrogenase flavoprotein subunit: sdhA (FTV_0070); succinate dehydrogenase iron-sulfur subunit: sdhB (FTV_0071); succinate dehydrogenase cytochrome b subunit: sdhC (FTV_0068); succinate dehydrogenase membrane anchor subunit: sdhD (FTV_0069).
9) Fumarate <=> (S)-Malate. (S)-Malate <=> Fumarate + H2O (R01082, EC 4.2.1.2). Catalysed by fumarate hydratase, class I: fumA (FTV_1523); fumarate hydratase, class II: fumC (FTV_0285).
10) (S)-Malate <=> Oxaloacetate. (S)-Malate + NAD+ <=> Oxaloacetate + NADH + H+ (R00342, EC 1.1.1.37). Catalysed by malate dehydrogenase: mdh (FTV_0498).

Reaction sequence 4:
1) Malonyl-[acyl-carrier protein] <=> Malonyl-[acp] methyl ester. S-Adenosyl-L-methionine + Malonyl-[acyl-carrier protein] <=> S-Adenosyl-L-homocysteine + Malonyl-[acp] methyl ester (R09543, EC 2.1.1.197). Catalysed by malonyl-CoA O-methyltransferase: bioC (FTV_0889).
2) Malonyl-[acp] methyl ester <=> 3-Ketoglutaryl-[acp] methyl ester. Malonyl-[acp] methyl ester + Malonyl-[acyl-carrier protein] <=> 3-Ketoglutaryl-[acp] methyl ester + CO2 + Acyl-carrier protein (R10115, EC 2.3.1.179). Catalysed by 3-oxoacyl-[acyl-carrier-protein] synthase II: fabF.
3) 3-Ketoglutaryl-[acp] methyl ester <=> 3-Hydroxyglutaryl-[acp] methyl ester. 3-Ketoglutaryl-[acp] methyl ester + NADPH + H+ <=> 3-Hydroxyglutaryl-[acp] methyl ester + NADP+ (R10116, EC 1.1.1.100). Catalysed by 3-oxoacyl-[acyl-carrier protein] reductase: FTV_0913, fabG.
4) 3-Hydroxyglutaryl-[acp] methyl ester <=> Enoylglutaryl-[acp] methyl ester. 3-Hydroxyglutaryl-[acp] methyl ester <=> Enoylglutaryl-[acp] methyl ester + H2O (R10117, EC 4.2.1.59). Catalysed by 3-hydroxyacyl-[acyl-carrier-protein] dehydratase: fabZ.
5) Enoylglutaryl-[acp] methyl ester <=> Glutaryl-[acp] methyl ester. Enoylglutaryl-[acp] methyl ester + NADPH + H+ <=> Glutaryl-[acp] methyl ester + NADP+ (R10118, EC 1.3.1.10). Catalysed by enoyl-[acyl-carrier protein] reductase I: fabI.
6) Glutaryl-[acp] methyl ester <=> 3-Ketopimeloyl-[acp] methyl ester. Glutaryl-[acp] methyl ester + Malonyl-[acyl-carrier protein] <=> 3-Ketopimeloyl-[acp] methyl ester + CO2 + Acyl-carrier protein (R10119, EC 2.3.1.179). Catalysed by 3-oxoacyl-[acyl-carrier-protein] synthase II: fabF.
7) 3-Ketopimeloyl-[acp] methyl ester <=> 3-Hydroxypimeloyl-[acp] methyl ester. 3-Ketopimeloyl-[acp] methyl ester + NADPH + H+ <=> 3-Hydroxypimeloyl-[acp] methyl ester + NADP+ (R10120, EC 1.1.1.100). Catalysed by 3-oxoacyl-[acyl-carrier protein] reductase: FTV_0913, fabG.
8) 3-Hydroxypimeloyl-[acp] methyl ester <=> Enoylpimeloyl-[acp] methyl ester. 3-Hydroxypimeloyl-[acp] methyl ester <=> Enoylpimeloyl-[acp] methyl ester + H2O (R10121, EC 4.2.1.59). Catalysed by 3-hydroxyacyl-[acyl-carrier-protein] dehydratase: fabZ.
9) Enoylpimeloyl-[acp] methyl ester <=> Pimeloyl-[acyl-carrier protein] methyl ester. Enoylpimeloyl-[acp] methyl ester + NADPH + H+ <=> Pimeloyl-[acyl-carrier protein] methyl ester + NADP+ (R10122, EC 1.3.1.10). Catalysed by enoyl-[acyl-carrier protein] reductase I: fabI.
10) Pimeloyl-[acyl-carrier protein] methyl ester <=> Pimeloyl-[acyl-carrier protein]. Pimeloyl-[acyl-carrier protein] methyl ester + H2O <=> Pimeloyl-[acyl-carrier protein] + Methanol (R09725, EC 3.1.1.85). Catalysed by pimeloyl-[acyl-carrier protein] methyl ester esterase: FTV_0895.

Reaction sequence 5:
1) ADP <=> dADP. dADP + Thioredoxin disulfide + H2O <=> Thioredoxin + ADP (R02017, EC 1.17.4.1). Catalysed by ribonucleoside-diphosphate reductase alpha chain: nrdA (FTV_0497); ribonucleoside-diphosphate reductase beta chain: grxC (FTV_0495).
2) dADP <=> dATP. ATP + dADP <=> ADP + dATP (R01137, EC 2.7.4.6). Catalysed by nucleoside-diphosphate kinase: ndk (FTV_0346).
3) New starting compound: GDP <=> dGDP. dGDP + Thioredoxin disulfide + H2O <=> GDP + Thioredoxin (R02019, EC 1.17.4.1). Catalysed by ribonucleoside-diphosphate reductase alpha chain: nrdA; ribonucleoside-diphosphate reductase beta chain: grxC.
4) dGDP <=> dGTP. ATP + dGDP <=> ADP + dGTP (R01857, EC 2.7.4.6). Catalysed by nucleoside-diphosphate kinase: ndk.
5) New starting compound: CDP <=> dCDP. dCDP + Thioredoxin disulfide + H2O <=> Thioredoxin + CDP (R02024, EC 1.17.4.1). Catalysed by ribonucleoside-diphosphate reductase alpha chain: nrdA; ribonucleoside-diphosphate reductase beta chain: grxC.
6) dCDP <=> dCTP. ATP + dCDP <=> ADP + dCTP (R02326, EC 2.7.4.6). Catalysed by nucleoside-diphosphate kinase: ndk.
7) New starting compound: UDP <=> dUDP. dUDP + Thioredoxin disulfide + H2O <=> Thioredoxin + UDP (R02018, EC 1.17.4.1). Catalysed by ribonucleoside-diphosphate reductase alpha chain: nrdA; ribonucleoside-diphosphate reductase beta chain: grxC.
8) dUDP <=> dUTP. ATP + dUDP <=> ADP + dUTP (R02331, EC 2.7.4.6). Catalysed by nucleoside-diphosphate kinase: ndk.

Reaction sequence 6:
1) Oxaloacetate <=> Phosphoenolpyruvate. ATP + Oxaloacetate <=> ADP + Phosphoenolpyruvate + CO2 (R00341, EC 4.1.1.49). Catalysed by phosphoenolpyruvate carboxykinase (ATP): pckA (FTV_0416).
2) Phosphoenolpyruvate <=> 2-Phospho-D-glycerate. 2-Phospho-D-glycerate <=> Phosphoenolpyruvate + H2O (R00658, EC 4.2.1.11). Catalysed by enolase 1/2/3: eno (FTV_0667).
3) 2-Phospho-D-glycerate <=> 3-Phospho-D-glycerate (R01518, EC 5.4.2.12). Catalysed by 2,3-bisphosphoglycerate-independent phosphoglycerate mutase: gpmI (FTV_1271).
4) 3-Phospho-D-glycerate <=> 3-Phospho-D-glyceroyl phosphate. ATP + 3-Phospho-D-glycerate <=> ADP + 3-Phospho-D-glyceroyl phosphate (R01512, EC 2.7.2.3). Catalysed by phosphoglycerate kinase: pgk (FTV_1307).
5) 3-Phospho-D-glyceroyl phosphate <=> D-Glyceraldehyde 3-phosphate. D-Glyceraldehyde 3-phosphate + Orthophosphate + NAD+ <=> 3-Phospho-D-glyceroyl phosphate + NADH + H+ (R01061, EC 1.2.1.12). Catalysed by glyceraldehyde 3-phosphate dehydrogenase (phosphorylating): gapA (FTV_1308).
6) D-Glyceraldehyde 3-phosphate <=> Glycerone phosphate (R01015, EC 5.3.1.1). Catalysed by triosephosphate isomerase (TIM): tpiA (FTV_0076).
7) Glycerone phosphate + D-Glyceraldehyde 3-phosphate <=> D-Fructose 1,6-bisphosphate. D-Fructose 1,6-bisphosphate <=> Glycerone phosphate + D-Glyceraldehyde 3-phosphate (R01068, EC 4.1.2.13). Catalysed by fructose-bisphosphate aldolase, class II: fbaB (FTV_1305).
8) D-Fructose 1,6-bisphosphate <=> D-Fructose 6-phosphate. D-Fructose 1,6-bisphosphate + H2O <=> D-Fructose 6-phosphate + Orthophosphate (R00762, EC 3.1.3.11). Catalysed by fructose-1,6-bisphosphatase II: glpX (FTV_1552).

Reaction sequence 7:
1) Phosphoenolpyruvate + D-Erythrose 4-phosphate <=> 2-Dehydro-3-deoxy-D-arabino-heptonate 7-phosphate. Phosphoenolpyruvate + D-Erythrose 4-phosphate + H2O <=> 2-Dehydro-3-deoxy-D-arabino-heptonate 7-phosphate + Orthophosphate (R01826, EC 2.5.1.54). Catalysed by 3-deoxy-7-phosphoheptulonate synthase: aroG (FTV_0918).
2) 2-Dehydro-3-deoxy-D-arabino-heptonate 7-phosphate <=> 3-Dehydroquinate. 2-Dehydro-3-deoxy-D-arabino-heptonate 7-phosphate <=> 3-Dehydroquinate + Orthophosphate (R03083, EC 4.2.3.4). Catalysed by 3-dehydroquinate synthase: aroB (FTV_1103).
3) 3-Dehydroquinate <=> 3-Dehydroshikimate. 3-Dehydroquinate <=> 3-Dehydroshikimate + H2O (R03084, EC 4.2.1.10). Catalysed by 3-dehydroquinate dehydratase II: aroD (FTV_0438).
4) 3-Dehydroshikimate <=> Shikimate. Shikimate + NADP+ <=> 3-Dehydroshikimate + NADPH + H+ (R02413, EC 1.1.1.25). Catalysed by shikimate dehydrogenase: aroE1 (FTV_0222).
5) Shikimate <=> Shikimate 3-phosphate. ATP + Shikimate <=> ADP + Shikimate 3-phosphate (R02412, EC 2.7.1.71). Catalysed by shikimate kinase: aroK (FTV_1104).
6) Shikimate 3-phosphate <=> 5-O-(1-Carboxyvinyl)-3-phosphoshikimate. Phosphoenolpyruvate + Shikimate 3-phosphate <=> Orthophosphate + 5-O-(1-Carboxyvinyl)-3-phosphoshikimate (R03460, EC 2.5.1.19). Catalysed by 3-phosphoshikimate 1-carboxyvinyltransferase: aroA (FTV_0548).
7) 5-O-(1-Carboxyvinyl)-3-phosphoshikimate <=> Chorismate. 5-O-(1-Carboxyvinyl)-3-phosphoshikimate <=> Chorismate + Orthophosphate (R01714, EC 4.2.3.5). Catalysed by chorismate synthase: aroC (FTV_0831).

Reaction sequence 8:
1) D-Fructose 6-phosphate <=> D-Glucosamine 6-phosphate. L-Glutamine + D-Fructose 6-phosphate <=> L-Glutamate + D-Glucosamine 6-phosphate (R00768, EC 2.6.1.16). Catalysed by glutamine---fructose-6-phosphate transaminase (isomerizing): glmS (FTV_0359), FTV_0559.
2) D-Glucosamine 6-phosphate <=> alpha-D-Glucosamine 1-phosphate. alpha-D-Glucosamine 1-phosphate <=> D-Glucosamine 6-phosphate (R02060, EC 5.4.2.10). Catalysed by phosphoglucosamine mutase: glmM (FTV_0075).
3) alpha-D-Glucosamine 1-phosphate <=> N-Acetyl-alpha-D-glucosamine 1-phosphate. Acetyl-CoA + alpha-D-Glucosamine 1-phosphate <=> CoA + N-Acetyl-alpha-D-glucosamine 1-phosphate (R05332, EC 2.3.1.157). Catalysed by bifunctional UDP-N-acetylglucosamine pyrophosphorylase / glucosamine-1-phosphate N-acetyltransferase: glmU (FTV_0358).
4) N-Acetyl-alpha-D-glucosamine 1-phosphate <=> UDP-N-acetyl-alpha-D-glucosamine. UTP + N-Acetyl-alpha-D-glucosamine 1-phosphate <=> Diphosphate + UDP-N-acetyl-alpha-D-glucosamine (R00416, EC 2.7.7.23). Catalysed by bifunctional UDP-N-acetylglucosamine pyrophosphorylase / glucosamine-1-phosphate N-acetyltransferase: glmU.
5) UDP-N-acetyl-alpha-D-glucosamine <=> UDP-N-acetyl-3-(1-carboxyvinyl)-D-glucosamine. Phosphoenolpyruvate + UDP-N-acetyl-alpha-D-glucosamine <=> UDP-N-acetyl-3-(1-carboxyvinyl)-D-glucosamine + Orthophosphate (R00660, EC 2.5.1.7). Catalysed by UDP-N-acetylglucosamine 1-carboxyvinyltransferase: murA (FTV_1248).
6) UDP-N-acetyl-3-(1-carboxyvinyl)-D-glucosamine <=> UDP-N-acetylmuramate. UDP-N-acetylmuramate + NAD+ <=> UDP-N-acetyl-3-(1-carboxyvinyl)-D-glucosamine + NADH + H+ (R03191, EC 1.3.1.98). Catalysed by UDP-N-acetylmuramate dehydrogenase: murB (FTV_1247). Alternatively: UDP-N-acetylmuramate + NADP+ <=> UDP-N-acetyl-3-(1-carboxyvinyl)-D-glucosamine + NADPH + H+ (R03192, EC 1.3.1.98). Catalysed by UDP-N-acetylmuramate dehydrogenase: murB.

Reaction sequence 9:
1) UDP <=> dUDP. Reaction R02018 (nrdA, grxC), as in step 7 of reaction sequence 5.
2) dUDP <=> dUTP. Reaction R02331 (ndk), as in step 8 of reaction sequence 5.
3) dUTP <=> dUMP. dUTP + H2O <=> dUMP + Diphosphate (R02100, EC 3.6.1.23). Catalysed by dUTP diphosphatase: dut (FTV_0297).
4) dUMP <=> dTMP. dUMP + 5,10-Methylenetetrahydrofolate <=> Dihydrofolate + dTMP (R02101, EC 2.1.1.45). Catalysed by thymidylate synthase: thyA (FTV_1177).
5) dTMP <=> dTDP. ATP + dTMP <=> ADP + dTDP (R02094, EC 2.7.4.9). Catalysed by dTMP kinase: tmk (FTV_0109).
6) dTDP <=> dTTP. ATP + dTDP <=> ADP + dTTP (R02093, EC 2.7.4.6). Catalysed by nucleoside-diphosphate kinase: ndk.

Reaction sequence 10:
1) IMP <=> Xanthosine 5'-phosphate. IMP + NAD+ + H2O <=> Xanthosine 5'-phosphate + NADH + H+ (R01130, EC 1.1.1.205). Catalysed by IMP dehydrogenase: guaB (FTV_1259).
2) Xanthosine 5'-phosphate <=> GMP. ATP + Xanthosine 5'-phosphate + Ammonia <=> AMP + Diphosphate + GMP (R01230, EC 6.3.5.2). Catalysed by GMP synthase (glutamine-hydrolysing): guaA (FTV_0975). Alternatively: ATP + Xanthosine 5'-phosphate + L-Glutamine + H2O <=> AMP + Diphosphate + GMP + L-Glutamate (R01231, EC 6.3.5.2). Catalysed by GMP synthase (glutamine-hydrolysing): guaA.
3) GMP <=> GDP. ATP + GMP <=> ADP + GDP (R00332, EC 2.7.4.8). Catalysed by guanylate kinase: gmk (FTV_1403).
4) GDP <=> GTP. ATP + GDP <=> ADP + GTP (R00330, EC 2.7.4.6). Catalysed by nucleoside-diphosphate kinase: ndk.

Reaction sequence 11:
1) UMP <=> UDP. ATP + UMP <=> ADP + UDP (R00158, EC 2.7.4.22). Catalysed by uridylate kinase: pyrH (FTV_0293).
2) UDP <=> UTP. ATP + UDP <=> ADP + UTP (R00156, EC 2.7.4.6). Catalysed by nucleoside-diphosphate kinase: ndk.
3) UTP <=> CTP. ATP + UTP + Ammonia <=> ADP + Orthophosphate + CTP (R00571, EC 6.3.4.2). Catalysed by CTP synthase: pyrG (FTV_0347). Alternatively: ATP + UTP + L-Glutamine + H2O <=> ADP + Orthophosphate + CTP + L-Glutamate (R00573, EC 6.3.4.2). Catalysed by CTP synthase: pyrG.
4) CTP <=> CDP. ATP + CDP <=> ADP + CTP (R00570, EC 2.7.4.6). Catalysed by nucleoside-diphosphate kinase: ndk.

Reaction sequence 12:
1) D-Fructose 6-phosphate + D-Glyceraldehyde 3-phosphate <=> D-Erythrose 4-phosphate + D-Xylulose 5-phosphate (R01067, EC 2.2.1.1). Catalysed by transketolase: tktA (FTV_1309).
2) D-Erythrose 4-phosphate + D-Fructose 6-phosphate <=> Sedoheptulose 7-phosphate + D-Glyceraldehyde 3-phosphate. Sedoheptulose 7-phosphate + D-Glyceraldehyde 3-phosphate <=> D-Erythrose 4-phosphate + D-Fructose 6-phosphate (R08575, EC 2.2.1.2). Catalysed by transaldolase: talA (FTV_1045).
3) Sedoheptulose 7-phosphate + D-Glyceraldehyde 3-phosphate <=> D-Ribose 5-phosphate + D-Xylulose 5-phosphate (R01641, EC 2.2.1.1). Catalysed by transketolase: tktA.
4) D-Xylulose 5-phosphate <=> D-Ribulose 5-phosphate. D-Ribulose 5-phosphate <=> D-Xylulose 5-phosphate (R01529, EC 5.1.3.1). Catalysed by ribulose-phosphate 3-epimerase: rpe (FTV_0745).
5) D-Ribulose 5-phosphate <=> D-Ribose 5-phosphate. D-Ribose 5-phosphate <=> D-Ribulose 5-phosphate (R01056, EC 5.3.1.6). Catalysed by ribose 5-phosphate isomerase A: rpiA (FTV_1157).

Reaction sequence 13:
1) Pantothenate <=> D-4'-Phosphopantothenate. ATP + Pantothenate <=> ADP + D-4'-Phosphopantothenate (R03018, EC 2.7.1.33). Catalysed by type III pantothenate kinase: FTV_0104, FTV_1331.
2) D-4'-Phosphopantothenate <=> (R)-4'-Phosphopantothenoyl-L-cysteine. CTP + D-4'-Phosphopantothenate + L-Cysteine <=> CMP + Diphosphate + (R)-4'-Phosphopantothenoyl-L-cysteine (R04231, EC 6.3.2.5). Catalysed by phosphopantothenoylcysteine decarboxylase / phosphopantothenate---cysteine ligase: dfp (FTV_1096).
3) (R)-4'-Phosphopantothenoyl-L-cysteine <=> Pantetheine 4'-phosphate. (R)-4'-Phosphopantothenoyl-L-cysteine <=> Pantetheine 4'-phosphate + CO2 (R03269, EC 4.1.1.36). Catalysed by phosphopantothenoylcysteine decarboxylase / phosphopantothenate---cysteine ligase: dfp.
4) Pantetheine 4'-phosphate <=> Dephospho-CoA. ATP + Pantetheine 4'-phosphate <=> Diphosphate + Dephospho-CoA (R03035, EC 2.7.7.3). Catalysed by pantetheine-phosphate adenylyltransferase: coaD (FTV_0542).
5) Dephospho-CoA <=> CoA. ATP + Dephospho-CoA <=> ADP + CoA (R00130, EC 2.7.1.24). Catalysed by dephospho-CoA kinase: coaE (FTV_1418).

Reaction sequence 14:
1) Pimeloyl-[acyl-carrier protein] <=> 8-Amino-7-oxononanoate. Pimeloyl-[acyl-carrier protein] + L-Alanine <=> 8-Amino-7-oxononanoate + Acyl-carrier protein + CO2 (R10124, EC 2.3.1.47). Catalysed by 8-amino-7-oxononanoate synthase: bioF (FTV_0890).
2) New starting compound: Pimeloyl-CoA <=> 8-Amino-7-oxononanoate. Pimeloyl-CoA + L-Alanine <=> 8-Amino-7-oxononanoate + CoA + CO2 (R03210, EC 2.3.1.47). Catalysed by 8-amino-7-oxononanoate synthase: bioF.
3) 8-Amino-7-oxononanoate <=> 7,8-Diaminononanoate. S-Adenosyl-L-methionine + 8-Amino-7-oxononanoate <=> S-Adenosyl-4-methylthio-2-oxobutanoate + 7,8-Diaminononanoate (R03231, EC 2.6.1.62). Catalysed by adenosylmethionine---8-amino-7-oxononanoate aminotransferase: bioA (FTV_0892).
4) 7,8-Diaminononanoate <=> Dethiobiotin. ATP + 7,8-Diaminononanoate + CO2 <=> ADP + Orthophosphate + Dethiobiotin (R03182, EC 6.3.3.3). Catalysed by dethiobiotin synthetase: bioD (FTV_0888).
5) Dethiobiotin <=> Biotin. Dethiobiotin + Sulfur donor + 2 S-Adenosyl-L-methionine + 2 e- + 2 H+ <=> Biotin + 2 L-Methionine + 2 5'-Deoxyadenosine (R01078, EC 2.8.1.6). Catalysed by biotin synthase: bioB (FTV_0891).

Reaction sequence 15:
1) IMP <=> N6-(1,2-Dicarboxyethyl)-AMP. GTP + IMP + L-Aspartate <=> GDP + Orthophosphate + N6-(1,2-Dicarboxyethyl)-AMP (R01135, EC 6.3.4.4). Catalysed by adenylosuccinate synthase: purA (FTV_0191).
2) N6-(1,2-Dicarboxyethyl)-AMP <=> AMP. N6-(1,2-Dicarboxyethyl)-AMP <=> Fumarate + AMP (R01083, EC 4.3.2.2). Catalysed by adenylosuccinate lyase: purB.
3) AMP <=> ADP. ATP + AMP <=> 2 ADP (R00127, EC 2.7.4.3). Catalysed by adenylate kinase: adk (FTV_1110).
4) ADP <=> ATP. ATP + NDP <=> ADP + Nucleoside triphosphate (R00331, EC 2.7.4.6). Catalysed by nucleoside-diphosphate kinase: ndk.

Reaction sequence 16:
1) D-Ribulose 5-phosphate <=> D-Arabinose 5-phosphate. D-Arabinose 5-phosphate <=> D-Ribulose 5-phosphate (R01530, EC 5.3.1.13). Catalysed by arabinose-5-phosphate isomerase: kdsD (FTV_0744).
2) D-Arabinose 5-phosphate <=> 3-Deoxy-D-manno-octulosonate 8-phosphate. 3-Deoxy-D-manno-octulosonate 8-phosphate + Orthophosphate <=> Phosphoenolpyruvate + D-Arabinose 5-phosphate + H2O (R03254, EC 2.5.1.55). Catalysed by 2-dehydro-3-deoxyphosphooctonate aldolase (KDO 8-P synthase): kdsA (FTV_0659).
3) 3-Deoxy-D-manno-octulosonate 8-phosphate <=> 3-Deoxy-D-manno-octulosonate. 3-Deoxy-D-manno-octulosonate 8-phosphate + H2O <=> 3-Deoxy-D-manno-octulosonate + Orthophosphate (R03350, EC 3.1.3.45). Catalysed by 3-deoxy-D-manno-octulosonate 8-phosphate phosphatase (KDO 8-P phosphatase): yrbI (FTV_0983).
4) 3-Deoxy-D-manno-octulosonate <=> CMP-3-deoxy-D-manno-octulosonate. CTP + 3-Deoxy-D-manno-octulosonate <=> Diphosphate + CMP-3-deoxy-D-manno-octulosonate (R03351, EC 2.7.7.38). Catalysed by 3-deoxy-manno-octulosonate cytidylyltransferase (CMP-KDO synthetase): kdsB (FTV_1411).

Reaction sequence 17:
1) Glycine + Lipoylprotein <=> [Protein]-S8-aminomethyldihydrolipoyllysine + CO2 (R03425, EC 1.4.4.2). Catalysed by glycine cleavage system P protein (glycine dehydrogenase) subunit 1: gcvP1 (FTV_0379); glycine cleavage system P protein (glycine dehydrogenase) subunit 2: gcvP2 (FTV_0380).

This pathway is Metabolic pathways - Francisella tularensis subsp. tularensis TI0902.
KEGG pathway ftt01100
Class: Pathway map
